One subsystem of Generic genome-scale metabolic model of Homo sapiens (QuantitativeBiology/ai-hackathon-humangem), a genome-scale metabolic model of Homo sapiens: 90 reactions and 62 genes.

- bilirubin + UDP-glucuronate <-> bilirubin-monoglucuronoside + UDP in the endoplasmic reticulum. UDP-Glucuronosyltransferase 1-10 Precursor, Microsomal (EC 2.4.1.17), encoded by UGT1A8. PMID 7945246.
- cholesterol-sulfate + H2O -> cholesterol + H+ + sulfate in the cytosol. Cholesterol-sulfate sulfohydrolase (EC 3.1.6.2), encoded by STS. PMID 1606923, 10049998.
- cholesterol + STAR -> cholesterol-STAR in the cytosol. StAR related lipid transfer domain containing (cholesterol), encoded by STARD7 or STARD8 or STARD13 or STAR or STARD9 or STARD4 or STARD5 or STARD6 or STARD10. PMID 15897605.
- cholesterol + 2 H+ + O2 + 2 reduced adrenal ferredoxin -> 20-hydroxycholesterol + H2O + 2 oxidized adrenal ferredoxin in the cytosol. Cholesterol:oxygen oxidoreductase (side-chain-cleaving) (EC 1.14.15.6), encoded by CYP11A1.
- 20-hydroxycholesterol + H+ + NADPH + O2 -> 17alpha,20alpha-dihydroxycholesterol + H2O + NADP+ in the cytosol. cytochrome P450 (20-hydroxycholesterol) (EC 1.14.14.19), encoded by CYP17A1.
- 17alpha,20alpha-dihydroxycholesterol + 4 H+ + 2 O2 + 4 reduced adrenal ferredoxin -> 17alpha-hydroxypregnenolone + 3 H2O + isocaproic-aldehyde + 4 oxidized adrenal ferredoxin in the cytosol. 17alpha,20alpha-Dihydroxycholesterol:oxygen oxidoreductase (side-chain-cleaving) (EC 1.14.15.6), encoded by CYP11A1.
- 17alpha-hydroxypregnenolone + H+ + NADPH + O2 -> 17alpha,21-dihydroxypregnenolone + H2O + NADP+ in the cytosol. cytochrome P450 (EC 1.14.14.16), encoded by CYP21A2.
- 17alpha,21-dihydroxypregnenolone + NAD+ -> 11-deoxycortisol + H+ + NADH in the cytosol. 11-Deoxycortisol delta5-delat4-isomerase (EC 1.1.1.145, 5.3.3.1), encoded by HSD3B1 or HSD3B2.
- 17alpha,21-dihydroxypregnenolone + 2 H+ + O2 + 2 reduced ferredoxin -> 11beta,17alpha,21-trihydroxypregnenolone + H2O + 2 oxidized ferredoxin in the cytosol. 17alpha,21-dihydroxypregnenolone:oxygen oxidoreductase (11-hydroxylating) (EC 1.14.15.4), encoded by CYP11B1 or CYP11B2.
- 11beta,17alpha,21-trihydroxypregnenolone + NAD+ -> cortisol + H+ + NADH in the cytosol. Cortisol delta5-delat4-isomerase (EC 1.1.1.145, 5.3.3.1), encoded by HSD3B1 or HSD3B2.
- cortisol + H2O + NADP+ -> 21-deoxycortisol + H+ + NADPH + O2 in the cytosol. cytochrome P450 (cortisol) (EC 1.14.14.16), encoded by CYP21A2.
- 21-deoxycortisol + H2O + NADP+ -> 11beta-hydroxyprogesterone + H+ + NADPH + O2 in the cytosol. cytochrome P450 (21-deoxycortisol) (EC 1.14.14.19), encoded by CYP17A1.
- 11beta-hydroxyprogesterone + H+ + NADPH + O2 -> corticosterone + H2O + NADP+ in the cytosol. cytochrome P450 (EC 1.14.14.16), encoded by CYP21A2.
- 17alpha-hydroxypregnenolone + NAD+ -> 17alpha-hydroxyprogesterone + H+ + NADH in the cytosol. 17alpha-Hydroxypregnenolone:NAD+ 3-oxidoreductase (EC 5.3.3.1), encoded by HSD3B1 or HSD3B2.
- 17alpha-hydroxyprogesterone + H+ + NADPH + O2 -> 21-deoxycortisol + H2O + NADP+ in the cytosol. steroid,reduced-adrenal-ferredoxin:oxygen oxidoreductase (11-hydroxylating) (EC 1.14.15.4), encoded by CYP11B1 or CYP11B2.
- H+ + isocaproic-aldehyde + NADPH -> 4-methylpentan-1-ol + NADP+ in the cytosol. aldose reductase (isocaproic-aldehyde) (EC 1.1.1.21), encoded by AKR1B1 or AKR1B10. PMID 8645003.
- 20-hydroxycholesterol + 2 H+ + O2 + 2 reduced adrenal ferredoxin -> 20alpha,22beta dihydroxycholesterol + H2O + 2 oxidized adrenal ferredoxin in the cytosol. 20alpha-Hydroxycholesterol:oxygen oxidoreductase (side-chain-cleaving) (EC 1.14.15.6), encoded by CYP11A1.
- cholesterol-STAR -> cholesterol + STAR in the mitochondria. cholesterol-STAR to cholesterol conversion, no gene assigned. PMID 16973755.
- cholesterol + H+ + NADPH + O2 -> 22beta-hydroxycholesterol + H2O + NADP+ in the mitochondria. cytochrome P450 (cholesterol) (EC 1.14.13.-), encoded by CYP11A1 or CYP1B1. PMID 9578606, 3024157, 39395524.
- 22beta-hydroxycholesterol + H+ + NADPH + O2 -> 20alpha,22beta dihydroxycholesterol + H2O + NADP+ in the mitochondria. 22beta-Hydroxycholesterol:oxygen oxidoreductase (side-chain-cleaving) (EC 1.14.15.16), encoded by CYP11A1. PMID 3024157, 9578606.
- 20alpha,22beta dihydroxycholesterol + H+ + NADPH + O2 -> 2 H2O + isocaproic-aldehyde + NADP+ + pregnenolone in the mitochondria. cytochrome P450 (EC 1.14.15.16), encoded by CYP11A1. PMID 9578606, 3024157.
- cholesterol + H+ + NADPH + 2 O2 -> 2 H2O + isocaproic-aldehyde + NADP+ + pregnenolone in the mitochondria. cytochrome P450 (cholesterol) (EC 1.14.15.6), encoded by CYP11A1.
- H+ + NADPH + O2 + pregnenolone -> 21-hydroxypregnenolone + H2O + NADP+ in the cytosol. Formation of 21-hydroxypregnenolone (EC 1.14.14.16), encoded by CYP21A2.
- 21-hydroxypregnenolone + NAD+ -> 11-deoxycorticosterone + H+ + NADH in the cytosol. Formation of 11-deoxycorticosterone (EC 1.1.1.145, 5.3.3.1), encoded by HSD3B1 or HSD3B2.
- 11-deoxycorticosterone + 2 H+ + O2 + 2 reduced ferredoxin -> corticosterone + H2O + 2 oxidized ferredoxin in the cytosol. cytochrome P450 (11-deoxycorticosterone) (EC 1.14.15.4), encoded by CYP11B1 or CYP11B2.
- H+ + NADPH + O2 + pregnenolone -> 7alpha-hydroxypregnenolone + H2O + NADP+ in the cytosol. pregnenolone,NADPH:oxygen oxidoreductase (7alpha-hydroxylating) (EC 1.14.14.29), encoded by CYP7B1.
- 11-deoxycorticosterone + H+ + NADPH + O2 -> corticosterone + H2O + NADP+ in the mitochondria. steroid 11beta-monooxygenase (11-deoxycorticosterone) (EC 1.14.15.4), encoded by CYP11B1 or CYP11B2. PMID 2592361, 1741400.
- corticosterone + H+ + NADPH + O2 -> 18-hydroxycorticosterone + H2O + NADP+ in the mitochondria. cytochrome P450 (corticosterone) (EC 1.14.15.5), encoded by CYP11B2. PMID 2592361, 2256920.
- 18-hydroxycorticosterone + H+ + NADPH + O2 -> aldosterone + 2 H2O + NADP+ in the mitochondria. cytochrome P450 (18-hydroxycorticosterone) (EC 1.14.15.5), encoded by CYP11B2. PMID 2592361, 2256920.
- 17alpha-hydroxyprogesterone + NADPH + O2 -> 4-androstene-3,17-dione + acetate + H2O + NADP+ in the mitochondria. cytochrome P450 (17alpha-hydroxyprogesterone) (EC 2.4.1.17), encoded by CYP17A1. PMID 10049998, 7578007.
- 17alpha-hydroxypregnenolone sulfate + H2O <-> 17alpha-hydroxypregnenolone + H+ + sulfate in the Golgi apparatus. Steryl-Sulfatase (EC 3.1.6.2), encoded by STS. PMID 10049998, 1606923.
- cholesterol-sulfate + H2O <-> cholesterol + H+ + sulfate in the Golgi apparatus. Steryl-Sulfatase (EC 3.1.6.2), encoded by STS. PMID 10049998, 1606923.
- H2O + pregnenolone sulfate <-> H+ + pregnenolone + sulfate in the Golgi apparatus. Steryl-Sulfatase (EC 3.1.6.2), encoded by STS. PMID 10049998, 1606923.
- 17alpha-hydroxypregnenolone sulfate + H2O <-> 17alpha-hydroxypregnenolone + H+ + sulfate in the lysosome. Steryl-Sulfatase (EC 3.1.6.2), encoded by STS. PMID 10049998, 1606923.
- cholesterol-sulfate + H2O <-> cholesterol + H+ + sulfate in the lysosome. Steryl-Sulfatase (EC 3.1.6.2), encoded by STS. PMID 10049998, 1606923.
- H2O + pregnenolone sulfate <-> H+ + pregnenolone + sulfate in the lysosome. Steryl-Sulfatase (EC 3.1.6.2), encoded by STS. PMID 10049998, 1606923.
- 17alpha-hydroxypregnenolone sulfate + H2O <-> 17alpha-hydroxypregnenolone + H+ + sulfate in the endoplasmic reticulum. Steryl-Sulfatase (EC 3.1.6.2), encoded by STS. PMID 10049998, 1606923.
- 17alpha-hydroxypregnenolone + H+ + NADPH + 0.5 O2 -> acetaldehyde + dehydroepiandrosterone + H2O + NADP+ in the endoplasmic reticulum. cytochrome P450 (17alpha-hydroxypregnenolone) (EC 1.14.14.19), encoded by CYP17A1.
- dehydroepiandrosterone + NAD+ -> 4-androstene-3,17-dione + H+ + NADH in the endoplasmic reticulum. 3beta-Hydroxyandrost-5-en-17-one:NAD+ 3-oxidoreductase/delta5-delta-4 isomerase (EC 5.3.3.1), encoded by HSD3B1 or HSD3B2.
- 4-androstene-3,17-dione + NADPH + 2 O2 -> estrone + formate + 2 H2O + NADP+ in the endoplasmic reticulum. cytochrome P450 (4-androstene-3,17-dione) (EC 1.14.14.14), encoded by CYP19A1. PMID 34095690.
- estrone + H+ + NADPH <-> estradiol-17beta + NADP+ in the endoplasmic reticulum. 17-beta-estradiol 17-dehydrogenase (EC 1.1.1.62), encoded by HSD17B6 or HSD17B2 or HSD17B1 or HSD17B7 or HSD17B12 or HSD17B11 or HSD17B8. PMID 19027824.
- estradiol-17beta + UDP-glucuronate -> estradiol-17beta 3-glucuronide + UDP in the endoplasmic reticulum. UDPglucuronate beta-D-glucuronosyltransferase(acceptor-unspecific) (EC 2.4.1.17), encoded by UGT2B10 or UGT2A3 or UGT2B28 or UGT3A1 or UGT2B4 or UGT1A6 or UGT3A2 or UGT2B7 or UGT2A1 or UGT2B15 or UGT2B17 or UGT2B11 or UGT1A5 or UGT1A9 or UGT1A1 or UGT1A8 or UGT1A10 or UGT1A3 or UGT1A7 or UGT1A4.
- estradiol-17beta + H+ + NADPH + O2 -> estriol + H2O + NADP+ in the endoplasmic reticulum. ESTRr, no gene assigned.
- estriol + UDP-glucuronate -> 16-glucuronide-estriol + UDP in the endoplasmic reticulum. UDPglucuronate beta-D-glucuronosyltransferase(acceptor-unspecific) (EC 2.4.1.17), encoded by UGT2B28 or UGT2B4 or UGT1A1 or UGT1A8 or UGT1A10.
- estrone + UDP-glucuronate -> estrone-glucuronide + UDP in the endoplasmic reticulum. UDPglucuronate beta-D-glucuronosyltransferase(acceptor-unspecific) (EC 2.4.1.17), encoded by UGT1A1 or UGT1A8 or UGT1A10.
- estrone + H+ + NADH -> estradiol-17beta + NAD+ in the endoplasmic reticulum. Estradiol-17beta:NAD+ 17-oxidoreductase (EC 1.1.1.62, 1.1.1.64), encoded by HSD17B6 or HSD17B2 or HSD17B1 or HSD17B7 or HSD17B12 or HSD17B11 or HSD17B8.
- 4-androstene-3,17-dione + H+ + NADH -> NAD+ + testosterone in the endoplasmic reticulum. testosterone:NAD+ 17-oxidoreductase (EC 1.1.1.239), encoded by HSD17B6 or HSD17B2 or HSD17B8.
- NADPH + 2 O2 + testosterone -> estradiol-17beta + formate + 2 H2O + NADP+ in the endoplasmic reticulum. cytochrome P450 (testosterone) (EC 1.14.14.14), encoded by CYP19A1. PMID 34095690.
- H+ + NADPH + O2 + testosterone -> 19-hydroxytestosterone + H2O + NADP+ in the endoplasmic reticulum. cytochrome P450 (testosterone) (EC 1.14.14.1), encoded by CYP19A1. PMID 34095690.
- H+ + NADPH + O2 + testosterone -> 6beta-hydroxytestosterone + H2O + NADP+ in the endoplasmic reticulum. cytochrome P450 (testosterone) (EC 1.14.14.1), encoded by CYP3A7.
- testosterone + UDP-glucuronate -> testosterone glucuronide + UDP in the endoplasmic reticulum. 17beta-hydroxysteroid UDP-glucuronosyltransferase (EC 2.4.1.17), encoded by UGT2B28 or UGT2B7 or UGT2B17 or UGT1A1 or UGT1A8 or UGT1A10.
- 17alpha-hydroxypregnenolone + NAD+ -> 17alpha-hydroxyprogesterone + H+ + NADH in the endoplasmic reticulum. 17alpha-Hydroxypregnenolone:NAD+ 3-oxidoreductase (EC 5.3.3.1), encoded by HSD3B1 or HSD3B2.
- 17alpha-hydroxyprogesterone + H+ + NADPH + O2 -> 11-deoxycortisol + H2O + NADP+ in the endoplasmic reticulum. cytochrome P450 (17alpha-hydroxyprogesterone) (EC 1.14.14.16), encoded by CYP21A2.
- 17alpha-hydroxyprogesterone + H+ + NADPH + 0.5 O2 -> 4-androstene-3,17-dione + acetaldehyde + H2O + NADP+ in the endoplasmic reticulum. cytochrome P450 (17alpha-hydroxyprogesterone) (EC 1.14.14.19), encoded by CYP17A1.
- 17alpha-hydroxypregnenolone + NADPH + O2 -> acetate + dehydroepiandrosterone + H2O + NADP+ in the mitochondria. cytochrome P450 (17alpha-hydroxypregnenolone) (EC 2.4.1.17), encoded by CYP17A1. PMID 10049998, 7578007.
- bilirubin + 2 UDP-glucuronate -> bilirubin-bisglucuronoside + 2 UDP in the endoplasmic reticulum. UDPglucuronate beta-D-glucuronosyltransferase(acceptor-unspecific) (EC 2.4.1.17), encoded by UGT2B10 or UGT2A3 or UGT2B28 or UGT3A1 or UGT2B4 or UGT1A6 or UGT3A2 or UGT2B7 or UGT2A1 or UGT2B15 or UGT2B17 or UGT2B11 or UGT1A5 or UGT1A9 or UGT1A1 or UGT1A8 or UGT1A10 or UGT1A3 or UGT1A7 or UGT1A4. PMID 10575553, 12920162, 16399341.
- 2 3,5-diiodo-L-tyrosine + H2O2 -> dehydroalanine + 2 H2O + thyroxine in the cytosol. thyroid peroxidase (3,5-diiodo-L-tyrosine) (EC 1.11.1.8), encoded by TPO.
- 3,5-diiodo-L-tyrosine + 3-iodo-L-tyrosine + H2O2 -> dehydroalanine + 2 H2O + triiodothyronine in the cytosol. thyroid peroxidase (3,5-diiodo-L-tyrosine) (EC 1.11.1.8), encoded by TPO.
- NAD+ + pregnenolone -> H+ + NADH + progesterone in the cytosol. Pregnenolone:NAD+ 3-oxidoreductase (EC 5.3.3.1), encoded by HSD3B1 or HSD3B2.
- H+ + NADPH + O2 + progesterone -> 11beta-hydroxyprogesterone + H2O + NADP+ in the cytosol. progesterone,reduced ferredoxin:oxygen oxidoreductase (11-hydroxylating) (EC 1.14.15.4), encoded by CYP11B1 or CYP11B2.
- 5alpha-pregnane-3,20-dione + NADP+ <-> H+ + NADPH + progesterone in the cytosol. 5alpha-pregnane-3,20-dione:NADP+ delta4-oxidoreductase (EC 1.3.1.22), encoded by SRD5A3 or SRD5A1 or SRD5A2.
- H+ + NADPH + O2 + progesterone -> 11-deoxycorticosterone + H2O + NADP+ in the cytosol. cytochrome P450 (progesterone) (EC 1.14.14.16), encoded by CYP21A2. PMID 3487786, 3038528.
- H+ + NADPH + progesterone -> 20alpha-hydroxy-4-pregnen-3-one + NADP+ in the cytosol. 20alpha-Hydroxy-4-pregnen-3-one:NADP+ 20-oxidoreductase (EC 1.1.1.149), encoded by AKR1C1.
- 20alpha-hydroxy-4-pregnen-3-one + NAD+ -> H+ + NADH + progesterone in the cytosol. 20alpha-Hydroxy-4-pregnen-3-one:NAD+ 20-oxidoreductase (EC 1.1.1.149), encoded by AKR1C1. PMID 11013348, 6935192, 10557352, 8172618.
- 11-deoxycorticosterone + H+ + NADPH + 2 O2 -> aldosterone + 2 H2O + NADP+ in the mitochondria. cytochrome P450 (11-deoxycorticosterone) (EC 1.14.15.5), encoded by CYP11B2.
- cortisone + H+ + NADPH <-> cortisol + NADP+ in the endoplasmic reticulum. Cortisol:NADP+ 11-oxidoreductase (EC 1.1.1.146), encoded by HSD11B1.
- cortisol + H+ + NADPH -> 11beta-hydroxyandrost-4-ene-3,17-dione + acetaldehyde + H2O + NADP+ in the endoplasmic reticulum. cytochrome P450 (cortisol) (EC 2.3.1.65), encoded by CYP17A1. PMID 10049998.
- cortisone + H+ + NADH <-> cortisol + NAD+ in the endoplasmic reticulum. Cortisol:NAD+ 11-oxidoreductase (EC 1.1.1.-), encoded by HSD11B2.
- estrone 3-sulfate + H2O -> estrone + H+ + sulfate in the endoplasmic reticulum. Estrone 3-sulfate sulfohydrolase (EC 3.1.6.2), encoded by STS.
- H2O + pregnenolone sulfate -> H+ + pregnenolone + sulfate in the endoplasmic reticulum. Pregnenolone-sulfate sulfohydrolase (EC 3.1.6.2), encoded by STS.
- NAD+ + pregnenolone -> H+ + NADH + progesterone in the endoplasmic reticulum. Pregnenolone:NAD+ 3-oxidoreductase (EC 5.3.3.1), encoded by HSD3B1 or HSD3B2.
- H+ + NADPH + O2 + progesterone -> 11-deoxycorticosterone + H2O + NADP+ in the endoplasmic reticulum. cytochrome P450 (progesterone) (EC 1.14.14.16), encoded by CYP21A2.
- H+ + NADPH + O2 + progesterone -> 17alpha-hydroxyprogesterone + H2O + NADP+ in the endoplasmic reticulum. cytochrome P450 (progesterone) (EC 1.14.14.19), encoded by CYP17A1.
- cholesterol-sulfate + H2O -> cholesterol + H+ + sulfate in the endoplasmic reticulum. Cholesterol-sulfate sulfohydrolase (EC 3.1.6.2), encoded by STS.
- dehydroepiandrosterone sulfate + H2O -> dehydroepiandrosterone + H+ + sulfate in the endoplasmic reticulum. 3beta-Hydroxyandrost-5-en-17-one 3-sulfate sulfohydrolase (EC 3.1.6.2), encoded by STS.
- androsterone + UDP-glucuronate -> androsterone-glucuronide + UDP in the endoplasmic reticulum. UDPglucuronate beta-D-glucuronosyltransferase(acceptor-unspecific) (EC 2.4.1.17), encoded by UGT2B28 or UGT2B7 or UGT2B17 or UGT1A1 or UGT1A8 or UGT1A10.
- androsterone + H+ + NADPH + 1.5 O2 -> 16alpha-hydroxydehydroepiandrosterone + 2 H2O + NADP+ in the endoplasmic reticulum. hydroxysteroid 17-beta dehydrogenase (androsterone) (EC 1.1.1.270), encoded by HSD17B7.
- 16alpha-hydroxydehydroepiandrosterone + H+ + NADH -> 5alpha-androstane-3,17-dione + H2O + NAD+ in the endoplasmic reticulum. steroid Delta-isomerase (16alpha-hydroxydehydroepiandrosterone) (EC 5.3.3.1), encoded by HSD3B1 or HSD3B2.
- 16alpha-hydroxydehydroepiandrosterone + H+ + NADPH -> 5alpha-androstane-3,17-dione + H2O + NADP+ in the endoplasmic reticulum. steroid Delta-isomerase (16alpha-hydroxydehydroepiandrosterone) (EC 5.3.3.1), encoded by HSD3B1 or HSD3B2.
- 5-alpha-dihydrotestosterone + PAPS -> 5alpha-dihydrotestosterone-sulfate + H+ + PAP in the cytosol. sulfotransferase (5-alpha-dihydrotestosterone) (EC 2.8.2.14), encoded by SULT2A1.
- PAPS + testosterone -> H+ + PAP + testosterone sulfate in the cytosol. sulfotransferase (PAPS) (EC 2.8.2.14), encoded by SULT2A1.
- etiocholanolone + UDP-glucuronate -> etiocholan-3alpha-ol-17-one 3-glucuronide + UDP in the endoplasmic reticulum. UDPglucuronate beta-D-glucuronosyltransferase(acceptor-unspecific) (EC 2.4.1.17), encoded by UGT1A1 or UGT1A8 or UGT1A10.
- 5-alpha-dihydrotestosterone + UDP-glucuronate -> 5alpha-dihydrotestosterone-glucuronide + UDP in the endoplasmic reticulum. glucuronosyltransferase (5-alpha-dihydrotestosterone) (EC 2.4.1.17), encoded by UGT2B28 or UGT2B4 or UGT1A1 or UGT1A8 or UGT1A10.
- 4-androstene-3,17-dione + H+ + NADPH + O2 -> H2O + NADP+ + 19-Hydroxyandrost-4-Ene-3,17-Dione in the cytosol. Hydroxylation of Androst-4-Ene-3, 17-Dione (EC 1.14.14.1), encoded by CYP2D6. PMID 21962087.
- NADP+ + 5alpha-Pregnan-20alpha-ol-3-one -> 5alpha-pregnane-3,20-dione + H+ + NADPH in the cytosol. 5alpha-pregnan-20alpha-ol-3-one:NADP+ 20-oxidoreductase (EC 1.1.1.-), encoded by AKR1C3. PMID 6935192.
- allopregnanolone + NADP+ <-> 5alpha-pregnane-3,20-dione + H+ + NADPH in the cytosol. 3alpha-hydroxy-5alpha-pregnan-20-one:NADP+ 3-oxidoreductase (A-specific) (EC 1.1.1.213), encoded by AKR1C2 or AKR1C1 or AKR1C3 or AKR1C4.
- 5alpha-pregnane-3,20-dione + H+ + NADH <-> allopregnanolone + NAD+ in the cytosol. aldo-keto reductase (5alpha-pregnane-3,20-dione) (EC 1.1.1.50), encoded by AKR1C4. PMID 12416991.
- allopregnanolone + H+ + NADH + O2 -> 21-hydroxyallopregnanolone + H2O + NAD+ in the cytosol. cytochrome P450 (allopregnanolone) (EC 1.14.14.16), encoded by CYP21A2. PMID 12376740.
- NADP+ + 17alpha,20alpha-Dihydroxypregn-4-en-3-one -> 17alpha-hydroxyprogesterone + H+ + NADPH in the cytosol. 17alpha,20alpha-Dihydroxypregn-4-en-3-one:NADP+ 20-oxidoreductase (EC 1.1.1.-), encoded by AKR1C3. PMID 6935192.
- 16alpha-hydroxyestrone + H+ + NADH -> estriol + NAD+ in the endoplasmic reticulum. ESTR2r (EC 6.2.1.2), no gene assigned.

Subsystem: Steroid metabolism